KBase model GCF_000215975.1: Exchange and demand reactions
Organism: Thermodesulfobacterium geofontis OPF15
46 reactions.

Boundary reactions, extracellular space, leaves the system: CO2; Gly-Gln; Gly-Tyr; Gly-Phe; ala-L-asp-L; Gly-Leu; Gly-Cys; ala-L-glu-L; Hg2+; gly-glu-L; met-L-ala-L; L-Lactate; Ala-His; Gly-Met; Cys-Gly; ala-L-Thr-L; Ala-Gln; Cd2+; gly-pro-L; L-alanylglycine; Ala-Leu; BIOT; gly-asn-L; gly-asp-L; PPi; Pb; L-Proline.
Boundary reactions, extracellular space, both ways: Fe2+; Co2+; Mg; Mn2+; Zn2+; Cl-; fe3; D-Glucose; NH3; Phosphate; Ca2+; K+; O2; H+; H2O; Cu2+; Sulfate.
Boundary reactions, cytosol, leaves the system: glycogen(n-1); Biomass.